One subsystem of Path2Models BMID000000142092, a genome-scale metabolic model of Haloquadratum walsbyi (strain DSM 16854 / JCM 12705 / C23): 9 reactions and 10 genes.
The model assigns no subsystems; reactions are grouped by the KEGG pathway of their KEGG reaction, so a group may be only a fragment of its pathway. Arrows are two-way because the pipeline did not curate directions.

1. Acetyl-CoA:acetyl-CoA C-acetyltransferase, EC 2.3.1.16, 2.3.1.9
   CoA + acetoacetyl-CoA(4-) ⇌ 2 acetyl-CoA(4-)  (intracellular)
   Genes: HQRW_RS03260 or HQRW_RS06915
   KEGG R00238

2. Acetyl-CoA:carbon-dioxide ligase (ADP-forming), EC 6.4.1.2
   H(+) + malonyl-CoA(5-) + ADP + phosphate ⇌ acetyl-CoA(4-) + ATP + bicarbonate  (intracellular)
   Genes: HQRW_RS10290
   KEGG R00742

3. glycerone-phosphate phosphate-lyase (methylglyoxal-forming), EC 4.2.3.3
   methylglyoxal + phosphate ⇌ glycerone phosphate  (intracellular)
   Genes: HQRW_RS02930
   KEGG R01016

4. Propionyladenylate:CoA propionyltransferase, EC 6.2.1.1, 6.2.1.17
   H(+) + AMP + propionyl-CoA(4-) ⇌ CoA + propanoyl-AMP(1-)  (intracellular)
   Genes: acs
   KEGG R00926

5. ATP:propanoate adenylyltransferase, EC 2.8.3.1, 6.2.1.1, 6.2.1.17
   H(+) + ATP + propionate ⇌ diphosphate(3-) + propanoyl-AMP(1-)  (intracellular)
   Genes: acs
   KEGG R01354

6. Succinate:CoA ligase (ADP-forming), EC 6.2.1.4, 6.2.1.5
   ADP + phosphate + succinyl-CoA(5-) ⇌ CoA + succinate(2-) + ATP  (intracellular)
   Genes: sucD or sucC
   KEGG R00405

7. Succinate:CoA ligase (GDP-forming), EC 6.2.1.4
   H(+) + CoA + succinate(2-) + GTP ⇌ GDP(2-) + phosphate + succinyl-CoA(5-)  (intracellular)
   Genes: sucD or sucC
   KEGG R00432

8. (R)-Methylmalonyl-CoA CoA-carbonylmutase, EC 5.4.99.2
   succinyl-CoA(5-) ⇌ (R)-methylmalonyl-CoA(5-)  (intracellular)
   Genes: HQRW_RS06885 or HQRW_RS07415
   KEGG R00833

9. Methylmalonyl-CoA epimerase, EC 5.1.99.1
   (R)-methylmalonyl-CoA(5-) ⇌ (S)-methylmalonyl-CoA(5-)  (intracellular)
   Genes: mce
   KEGG R02765

Genes: sucD, sucC, HQRW_RS03260, HQRW_RS06915, HQRW_RS06885, HQRW_RS07415, mce, HQRW_RS02930, acs, HQRW_RS10290

Subsystem: Propanoate metabolism